One subsystem of AGORA2 Streptococcus mitis SK579, a genome-scale metabolic model of Streptococcus mitis SK579, version 2.01: 23 reactions and 27 genes.

1. Methyltransferase, EC 2.1.1.-
   5 Methyltetrahydropteroyltri L glutamate + S-Adenosyl-L-homocysteine + H+ ⇌ S-Adenosyl-L-methionine + Tetrahydropteroyltri L glutamate  (cytosol)
   Genes: HMPREF1110_RS06250

2. S-adenosyl-L-methionine:S-adenosyl-L-methionine 3-amino-3-carboxypropyltransferase
   3 S-Adenosyl-L-methionine ⇌ 3 5-Methylthioadenosine + 4 H+ + Nicotianamine  (cytosol)
   Genes: HMPREF1110_RS09990

3. Adenosylhomocysteinase, EC 3.3.1.1
   S-Adenosyl-L-homocysteine + H2O ⇌ Adenosine + L-homocysteine  (cytosol)
   Genes: WP_000233713.1 or WP_000844697.1 or HMPREF1110_RS09900 or HMPREF1110_RS11670 or HMPREF1110_RS07350 or WP_000483066.1 or WP_000158726.1

4. O-Acetyl-L-homoserine acetate-lyase, EC 2.5.1.49
   O-Acetyl-L-homoserine + Reduced thioredoxin + thiosulfate(2-) ⇌ Acetate + H+ + L-homocysteine + Sulfite + Oxidized thioredoxin  (cytosol)
   Genes: HMPREF1110_RS11935

5. cysteine synthase (Thiosulfate), EC 2.5.1.47
   O-Acetyl-L-serine + Reduced thioredoxin + thiosulfate(2-) ⇌ Acetate + L-cysteine + H+ + Sulfite + Oxidized thioredoxin  (cytosol)
   Genes: HMPREF1110_RS09990

6. Cysteine Desulfhydrase, EC 4.4.1.1
   L-cysteine + H2O → Hydrogen sulfide + Ammonium + Pyruvate  (cytosol)
   Genes: HMPREF1110_RS07420

7. O-acetylhomoserine (thiol)-lyase, EC 2.5.1.49
   O-Acetyl-L-homoserine + Hydrogen sulfide → Acetate + H+ + L-homocysteine  (cytosol)
   Genes: HMPREF1110_RS11935

8. 5 methyltetrahydropteroyltriglutamate homocysteine S methyltransferase, EC 2.1.1.14
   5 Methyltetrahydropteroyltri L glutamate + L-homocysteine → L-methionine + Tetrahydropteroyltri L glutamate  (cytosol)
   Genes: HMPREF1110_RS06250

9. Methionine Adenosyltransferase, EC 2.5.1.6
   ATP + H2O + L-methionine → S-Adenosyl-L-methionine + phosphate + Diphosphate  (cytosol)
   Genes: HMPREF1110_RS09650

10. L-methionine-S-oxide reductase, reversible, EC 1.8.4.13, 1.8.4.14
   L-Methionine Sulfoxide + Reduced thioredoxin ⇌ H2O + L-methionine + Oxidized thioredoxin  (cytosol)
   Genes: HMPREF1110_RS08360 or HMPREF1110_RS07480

11. cysteine synthase, EC 2.5.1.47
   O-Acetyl-L-serine + Hydrogen sulfide → Acetate + L-cysteine + H+  (cytosol)
   Genes: HMPREF1110_RS09990

12. O-Acetyl-L-homoserine succinate-lyase (adding cysteine), EC 2.5.1.48
   O-Acetyl-L-homoserine + L-cysteine → Acetate + L-cystathionine + H+  (cytosol)
   Genes: WP_000031956.1 or HMPREF1110_RS07575

13. cystathionine b-lyase, EC 4.4.1.8
   L-cystathionine + H2O → L-homocysteine + Ammonium + Pyruvate  (cytosol)
   Genes: HMPREF1110_RS07420

14. 3-sulfolactate bisulfite-lyase
   3-Sulfolactate ⇌ H+ + Pyruvate + Sulfite  (cytosol)
   Genes: HMPREF1110_RS10585 or WP_000157153.1

15. O-succinylhomoserine lyase reversible, EC 4.2.99.9
   L-cysteine + O-Succinyl-L-homoserine ⇌ L-cystathionine + H+ + Succinate  (cytosol)
   Genes: HMPREF1110_RS07575 or WP_000031956.1

16. O-succinylhomoserine lyase (elimination), reversible, EC 4.2.99.9
   H2O + O-Succinyl-L-homoserine ⇌ 2-Oxobutanoate + H+ + Ammonium + Succinate  (cytosol)
   Genes: WP_000031956.1 or HMPREF1110_RS07575

17. O-succinylhomoserine lyase (H2S), irreversible, EC 4.2.99.9
   Hydrogen sulfide + O-Succinyl-L-homoserine → H+ + L-homocysteine + Succinate  (cytosol)
   Genes: HMPREF1110_RS11935

18. S-adenosylhomocysteine nucleosidase reversible, EC 3.2.2.9
   S-Adenosyl-L-homocysteine + H2O ⇌ Adenine + S-Ribosyl-L-homocysteine  (cytosol)
   Genes: HMPREF1110_RS03405 and HMPREF1110_RS03405

19. S-ribosylhomocysteine cleavage enzyme, EC 4.4.1.21
   S-Ribosyl-L-homocysteine → 4,5-dihydroxy-2,3-pentanedione + L-homocysteine  (cytosol)
   Genes: HMPREF1110_RS04810

20. homoserine O-succinyltransferase, EC 2.3.1.46
   L-homoserine + Succinyl-CoA → CoA + O-Succinyl-L-homoserine  (cytosol)
   Genes: WP_001122720.1 or HMPREF1110_RS06065

21. 3-Mercaptolactate:NAD+ Oxidoreductase, EC 1.1.1.27
   3-Mercaptolactate + NAD+ ⇌ H+ + 3-mercaptopyruvate + NADH  (cytosol)
   Genes: WP_000176427.1 or HMPREF1110_RS09535

22. Serine acetyltransferase (EC 2.3.1.30)
   Acetyl-CoA + L-serine → O-Acetyl-L-serine + CoA  (cytosol)
   Genes: HMPREF1110_RS06235

23. L-Serine Ammonia-Lyase Ec:4.3.1.17
   L-serine → Ammonium + Pyruvate  (cytosol)
   Genes: HMPREF1110_RS08060 and HMPREF1110_RS08065

Subsystem: Methionine and cysteine metabolism